Cardiolipin Biosynthesis CL(i-12:0/i-24:0/a-21:0/a-17:0) (SMP0054690, PW055598)

Organism: Homo sapiens
Category: Disease

Description:
Cardiolipin (CL) is an important component of the inner mitochondrial membrane where it constitutes about 20% of the total lipid composition. It is essential for the optimal function of numerous enzymes that are involved in mitochondrial energy metabolism. (Wikipedia) Cardiolipin biosynthesis occurs mainly in the mitochondria, but there also exists an alternative synthesis route for CDP-diacylglycerol that takes place in the endoplasmic reticulum. This second route may supplement this pathway. All membrane-localized enzymes are coloured dark green in the image. First, dihydroxyacetone phosphate (or glycerone phosphate) from glycolysis is used by the cytosolic enzyme glycerol-3-phosphate dehydrogenase [NAD(+)] to synthesize sn-glycerol 3-phosphate. Second, the mitochondrial outer membrane enzyme glycerol-3-phosphate acyltransferase esterifies an acyl-group to the sn-1 position of sn-glycerol 3-phosphate to form 1-acyl-sn-glycerol 3-phosphate (lysophosphatidic acid or LPA). Third, the enzyme 1-acyl-sn-glycerol-3-phosphate acyltransferase converts LPA into phosphatidic acid (PA or 1,2-diacyl-sn-glycerol 3-phosphate) by esterifying an acyl-group to the sn-2 position of the glycerol backbone. PA is then transferred to the inner mitochondrial membrane to continue cardiolipin synthesis. Fourth, magnesium-dependent phosphatidate cytidylyltransferase catalyzes the conversion of PA into CDP-diacylglycerol. Fifth, CDP-diacylglycerol--glycerol-3-phosphate 3-phosphatidyltransferase synthesizes phosphatidylglycerophosphate (PGP). Sixth, phosphatidylglycerophosphatase and protein-tyrosine phosphatase dephosphorylates PGP to form phosphatidylglycerol (PG). Last, cardiolipin synthase catalyzes the synthesis of cardiolipin by transferring a phosphatidyl group from a second CDP-diacylglycerol to PG. It requires a divalent metal cation cofactor. Newly synthesized cardiolipins undergo remodeling, a process carried out by the enzyme tafazzin. A mutated tafazzin gene disrupts this post-synthetic remodeling and causes Barth syndrome (BTHS), an X-linked human disease (PMID: 16973164). BTHS patients seem to lack acyl specificity and consequently, many potential cardiolipin species can exist (PMID: 16226238).

Reactions:
1. NADH + Dihydroxyacetone phosphate + Hydrogen Ion => NAD + Glycerol 3-phosphate; catalyst: Glycerol-3-phosphate dehydrogenase [NAD(+)], cytoplasmic (GPD1)
2. Isododecanoyl-CoA + Glycerol 3-phosphate => Coenzyme A + LPA(i-12:0/0:0); catalyst: Glycerol-3-phosphate acyltransferase 1, mitochondrial (GPAM)
3. LPA(i-12:0/0:0) + Isotetracosanoyl-CoA => Coenzyme A + PA(i-12:0/i-24:0); catalyst: 1-acyl-sn-glycerol-3-phosphate acyltransferase epsilon (AGPAT5)
4. PA(i-12:0/i-24:0) + Cytidine triphosphate => CDP-DG(i-12:0/i-24:0) + Pyrophosphate; catalyst: Phosphatidate cytidylyltransferase 2 (CDS2); EC 2.7.7.41
5. CDP-DG(i-12:0/i-24:0) + Glycerol 3-phosphate => Cytidine monophosphate + PGP(i-12:0/i-24:0); catalyst: CDP-diacylglycerol--glycerol-3-phosphate 3-phosphatidyltransferase, mitochondrial (PGS1); EC 2.7.8.5
6. Water + PGP(i-12:0/i-24:0) => PG(i-12:0/i-24:0) + Phosphate; catalyst: Phosphatidylglycerophosphatase and protein-tyrosine phosphatase 1 (PTPMT1)
7. PG(i-12:0/i-24:0) + CDP-DG(a-21:0/a-17:0) => Cytidine monophosphate + CL(i-12:0/i-24:0/a-21:0/a-17:0); catalyst: Cardiolipin synthase (CRLS1)

Linked pathways:
Glycolysis via Dihydroxyacetone phosphate

Proteins:
Phosphatidate cytidylyltransferase 2 (CDS2, O95674); Cardiolipin synthase (CRLS1, Q9UJA2); CDP-diacylglycerol--glycerol-3-phosphate 3-phosphatidyltransferase, mitochondrial (PGS1, Q32NB8); Glycerol-3-phosphate acyltransferase 1, mitochondrial (GPAM, Q9HCL2); Glycerol-3-phosphate dehydrogenase [NAD(+)], cytoplasmic (GPD1, P21695); Phosphatidylglycerophosphatase and protein-tyrosine phosphatase 1 (PTPMT1, Q8WUK0); 1-acyl-sn-glycerol-3-phosphate acyltransferase epsilon (AGPAT5, Q9NUQ2)

Metabolites:
CDP-DG(a-21:0/a-17:0); CDP-DG(i-12:0/i-24:0); CL(i-12:0/i-24:0/a-21:0/a-17:0); Coenzyme A; Cytidine monophosphate; Cytidine triphosphate; Dihydroxyacetone phosphate; Glycerol 3-phosphate; Hydrogen Ion; Isododecanoyl-CoA; Isotetracosanoyl-CoA; LPA(i-12:0/0:0); NAD; NADH; PA(i-12:0/i-24:0); PG(i-12:0/i-24:0); PGP(i-12:0/i-24:0); Phosphate; Pyrophosphate; Water

References:
PMID 16678169, PMID 21173190, PMID 22409430, PMID 18238778, PMID 16460752, PMID 24549054, PMID 7772607, PMID 14702039, PMID 17974005